Metabolic pathways - Streptococcus constellatus subsp. pharyngis C818 (part 3 of 3)
KEGG pathway scos01100
Organism: Streptococcus constellatus subsp. pharyngis C818 (Prokaryotes > Bacteria > Bacilli > Streptococcus)
Projected from a reference pathway through KEGG orthologs, so not all of it need apply to this organism.

Further reactions
CMP <=> Cytidine. dUTP + Cytidine <=> dUDP + CMP (R02372). Catalysed by uridine kinase: udk.
CDP <=> CMP. ATP + CMP <=> ADP + CDP (R00512, EC 2.7.4.25). Catalysed by CMP/dCMP kinase: cmk (SCR2_1032).
dUDP <=> dUMP. ATP + dUMP <=> ADP + dUDP (R02098, EC 2.7.4.9). Catalysed by dTMP kinase: tmk.
dUMP <=> dCMP. dCMP + H2O <=> dUMP + Ammonia (R01663, EC 3.5.4.12). Catalysed by dCMP deaminase: SCR2_0906.
dUTP <=> UTP. UTP + Formate <=> dUTP + CO2 + H2O (R11635, EC 1.1.98.6). Catalysed by ribonucleoside-triphosphate reductase (formate): nrdD.
CTP <=> dCTP. CTP + Formate <=> dCTP + CO2 + H2O (R11636, EC 1.1.98.6). Catalysed by ribonucleoside-triphosphate reductase (formate): nrdD.
L-Serine <=> D-Serine (R00589, EC 5.1.1.10). Catalysed by amino-acid racemase: SCR2_0061.
L-Serine <=> Dehydroalanine. L-Serine <=> Dehydroalanine + H2O (R00590, EC 4.3.1.17). Catalysed by L-serine dehydratase: sdaB, sdaA.
L-Serine <=> 5,10-Methylenetetrahydromethanopterin. L-Serine + 5,6,7,8-Tetrahydromethanopterin <=> 5,10-Methylenetetrahydromethanopterin + Glycine + H2O (R09099, EC 2.1.2.1). Catalysed by glycine hydroxymethyltransferase: glyA.
alpha-D-Ribose 1-phosphate <=> D-Ribose 5-phosphate (R01057, EC 5.4.2.2). Catalysed by phosphoglucomutase: SCR2_0662, pgm.
UMP <=> Uridine. UMP + H2O <=> Uridine + Orthophosphate (R00963, EC 3.1.3.-). Catalysed by pyrimidine 5'-nucleotidase: SCR2_1852.
UMP <=> Uracil. UMP + Diphosphate <=> Uracil + 5-Phospho-alpha-D-ribose 1-diphosphate (R00966, EC 2.4.2.9). Catalysed by uracil phosphoribosyltransferase: upp (SCR2_0496); pyrimidine operon attenuation protein / uracil phosphoribosyltransferase: pyrR (SCR2_0963).
UMP <=> Uridine. UTP + Uridine <=> UDP + UMP (R00967). Catalysed by uridine kinase: udk.
UMP <=> Uridine. GTP + Uridine <=> GDP + UMP (R00968, EC 2.7.1.48). Catalysed by uridine kinase: udk.
UMP <=> Uridine. ITP + Uridine <=> IDP + UMP (R00970). Catalysed by uridine kinase: udk.
UMP <=> Uridine. dGTP + Uridine <=> dGDP + UMP (R01880). Catalysed by uridine kinase: udk.
UMP <=> Uridine. dTTP + Uridine <=> dTDP + UMP (R02097). Catalysed by uridine kinase: udk.
UMP <=> Uridine. dCTP + Uridine <=> dCDP + UMP (R02327). Catalysed by uridine kinase: udk.
UMP <=> Uridine. dUTP + Uridine <=> dUDP + UMP (R02332). Catalysed by uridine kinase: udk.
Thiamin diphosphate <=> Thiamin monophosphate. Thiamin diphosphate + H2O <=> Thiamin monophosphate + Orthophosphate (R00615, EC 3.6.1.-). Catalysed by ribosome biogenesis GTPase / thiamine phosphate phosphatase: rsgA.
Thiamin diphosphate <=> Thiamin triphosphate. Thiamin diphosphate + ADP <=> Thiamin triphosphate + AMP (R11319, EC 2.7.4.3). Catalysed by adenylate kinase: adk.
Inositol 1-phosphate <=> myo-Inositol. Inositol 1-phosphate + H2O <=> myo-Inositol + Orthophosphate (R01185, EC 3.1.3.25). Catalysed by myo-inositol-1(or 4)-monophosphatase: suhB.
UDP-N-acetylmuramoyl-L-alanyl-gamma-D-glutamyl-meso-2,6-diaminopimelate <=> UDP-N-acetylmuramoyl-L-alanyl-D-glutamyl-6-carboxy-L-lysyl-D-alanyl-D-alanine. ATP + UDP-N-acetylmuramoyl-L-alanyl-gamma-D-glutamyl-meso-2,6-diaminopimelate + D-Alanyl-D-alanine <=> ADP + Orthophosphate + UDP-N-acetylmuramoyl-L-alanyl-D-glutamyl-6-carboxy-L-lysyl-D-alanyl-D-alanine (R04617, EC 6.3.2.10). Catalysed by UDP-N-acetylmuramoyl-tripeptide--D-alanyl-D-alanine ligase: murF (SCR2_1384).
UDP-N-acetylmuramoyl-L-alanyl-D-glutamyl-6-carboxy-L-lysyl-D-alanyl-D-alanine <=> Undecaprenyl-diphospho-N-acetylmuramoyl-L-alanyl-D-glutamyl-meso-2,6-diaminopimeloyl-D-alanyl-D-alanine. UDP-N-acetylmuramoyl-L-alanyl-D-glutamyl-6-carboxy-L-lysyl-D-alanyl-D-alanine + di-trans,poly-cis-Undecaprenyl phosphate <=> UMP + Undecaprenyl-diphospho-N-acetylmuramoyl-L-alanyl-D-glutamyl-meso-2,6-diaminopimeloyl-D-alanyl-D-alanine (R05630, EC 2.7.8.13). Catalysed by phospho-N-acetylmuramoyl-pentapeptide-transferase: mraY (SCR2_0351).
Undecaprenyl-diphospho-N-acetylmuramoyl-L-alanyl-D-glutamyl-meso-2,6-diaminopimeloyl-D-alanyl-D-alanine <=> Undecaprenyl-diphospho-N-acetylmuramoyl-(N-acetylglucosamine)-L-alanyl-D-glutamyl-meso-2,6-diaminopimeloyl-D-alanyl-D-alanine. Undecaprenyl-diphospho-N-acetylmuramoyl-L-alanyl-D-glutamyl-meso-2,6-diaminopimeloyl-D-alanyl-D-alanine + UDP-N-acetyl-alpha-D-glucosamine <=> Undecaprenyl-diphospho-N-acetylmuramoyl-(N-acetylglucosamine)-L-alanyl-D-glutamyl-meso-2,6-diaminopimeloyl-D-alanyl-D-alanine + UDP (R05032, EC 2.4.1.227). Catalysed by UDP-N-acetylglucosamine--N-acetylmuramyl-(pentapeptide) pyrophosphoryl-undecaprenol N-acetylglucosamine transferase: murG (SCR2_0469).
Sucrose <=> D-Glucose + D-Fructose. Sucrose + H2O <=> D-Fructose + D-Glucose (R00801, EC 3.2.1.26). Catalysed by beta-fructofuranosidase: scrB (SCR2_1555).
alpha,alpha'-Trehalose 6-phosphate <=> D-Glucose. H2O + alpha,alpha'-Trehalose 6-phosphate <=> D-Glucose + D-Glucose 6-phosphate (R00837, EC 3.2.1.93). Catalysed by trehalose-6-phosphate hydrolase: treA (SCR2_0484).
Nicotinate D-ribonucleotide <=> Nicotinate. Nicotinate D-ribonucleotide + Diphosphate + ADP + Orthophosphate <=> Nicotinate + 5-Phospho-alpha-D-ribose 1-diphosphate + ATP + H2O + H+ (R01724, EC 6.3.4.21). Catalysed by nicotinate phosphoribosyltransferase: SCR2_0396.
Nicotinate D-ribonucleoside <=> Nicotinate. Nicotinate D-ribonucleoside + Orthophosphate <=> Nicotinate + alpha-D-Ribose 1-phosphate + H+ (R02295, EC 2.4.2.1). Catalysed by purine-nucleoside phosphorylase: punA; purine-nucleoside phosphorylase: deoD.
NAD+ <=> NADP+. ATP + NAD+ <=> ADP + NADP+ (R00104, EC 2.7.1.23). Catalysed by NAD+ kinase: ppnK (SCR2_0721).
NAD+ <=> Nicotinamide. NAD+ + Histone N6-acetyl-L-lysine + H2O <=> Nicotinamide + Histone-L-lysine + O-Acetyl-ADP-ribose + H+ (R10633, EC 2.3.1.286). Catalysed by NAD-dependent protein deacetylase/lipoamidase: SCR2_0911.
NAD+ <=> Nicotinamide. NAD+ + Protein N6-acetyl-L-lysine + H2O <=> Nicotinamide + Protein lysine + O-Acetyl-ADP-ribose + H+ (R10634, EC 2.3.1.286). Catalysed by NAD-dependent protein deacetylase/lipoamidase: SCR2_0911.
dGDP <=> dGTP. dGTP + Pyruvate <=> dGDP + Phosphoenolpyruvate (R01858, EC 2.7.1.40). Catalysed by pyruvate kinase: pyk.
dGDP <=> dGMP. ATP + dGMP <=> ADP + dGDP (R02090, EC 2.7.4.8). Catalysed by guanylate kinase: gmk.
dCDP <=> dCMP. ATP + dCMP <=> ADP + dCDP (R01665, EC 2.7.4.25). Catalysed by CMP/dCMP kinase: cmk.
L-Alanine <=> Pyruvate. L-Alanine + NAD+ + H2O <=> Pyruvate + Ammonia + NADH + H+ (R00396, EC 1.4.1.1). Catalysed by alanine dehydrogenase: ald (SCR2_0768).
L-Alanine <=> D-Alanine (R00401, EC 5.1.1.1). Catalysed by alanine racemase: alr (SCR2_1537).
L-Citrulline <=> L-Arginine. L-Arginine + H2O <=> L-Citrulline + Ammonia (R00552, EC 3.5.3.6). Catalysed by arginine deiminase: arcA (SCR2_0574).
L-Arginine <=> D-Arginine (R00567, EC 5.1.1.10). Catalysed by amino-acid racemase: SCR2_0061.
Pyridoxamine phosphate <=> Pyridoxamine. ATP + Pyridoxamine <=> ADP + Pyridoxamine phosphate (R02493, EC 2.7.1.35). Catalysed by pyridoxine kinase: thiD.
O-Phospho-L-serine <=> L-Cysteine. O-Phospho-L-serine + Hydrogen sulfide <=> L-Cysteine + Orthophosphate (R07274, EC 2.5.1.47). Catalysed by cysteine synthase: cysK.
Thymine <=> Thymidine. Thymidine + Orthophosphate <=> Thymine + 2-Deoxy-D-ribose 1-phosphate (R01570, EC 2.4.2.2). Catalysed by pyrimidine-nucleoside phosphorylase: pdp.
Thymidine <=> dTMP. ATP + Thymidine <=> ADP + dTMP (R01567, EC 2.7.1.21). Catalysed by thymidine kinase: tdk (SCR2_0841).
Thymidine <=> dTMP. dTMP + H2O <=> Thymidine + Orthophosphate (R01569, EC 3.1.3.-). Catalysed by pyrimidine 5'-nucleotidase: SCR2_1852.
Biotin <=> Biotinyl-5'-AMP. ATP + Biotin <=> Diphosphate + Biotinyl-5'-AMP (R01074, EC 6.3.4.15). Catalysed by BirA family transcriptional regulator, biotin operon repressor / biotin---[acetyl-CoA-carboxylase] ligase: birA (SCR2_0745).
Biotinyl-5'-AMP <=> Holo-[carboxylase]. Biotinyl-5'-AMP + Apo-[carboxylase] <=> AMP + Holo-[carboxylase] (R05145, EC 6.3.4.15). Catalysed by BirA family transcriptional regulator, biotin operon repressor / biotin---[acetyl-CoA-carboxylase] ligase: birA.
Starch <=> Dextrin. Starch <=> Dextrin + Maltose (R02112, EC 3.2.1.1). Catalysed by alpha-amylase: amy (SCR2_0938).
Maltodextrin <=> Maltose. Maltodextrin + H2O <=> Maltose (R11262, EC 3.2.1.1). Catalysed by alpha-amylase: amy.
Maltose <=> D-Glucose. Amylose + n D-Glucose <=> n Maltose (R05196, EC 2.4.1.25). Catalysed by 4-alpha-glucanotransferase: malQ.
Tetrahydrobiopterin <=> 7,8-Dihydrobiopterin. Tetrahydrobiopterin + NADP+ <=> 7,8-Dihydrobiopterin + NADPH + H+ (R11765, EC 1.5.1.3). Catalysed by dihydrofolate reductase: folA.
N-Acetylneuraminate <=> N-Acetyl-D-mannosamine. N-Acetylneuraminate <=> N-Acetyl-D-mannosamine + Pyruvate (R01811, EC 4.1.3.3). Catalysed by N-acetylneuraminate lyase: SCR2_0097.
L-2,4-Diaminobutanoate <=> 1,3-Diaminopropane. L-2,4-Diaminobutanoate <=> 1,3-Diaminopropane + CO2 (R07650, EC 4.1.1.86). Catalysed by L-2,4-diaminobutyrate decarboxylase: gadA (SCR2_1113).
Propanoate <=> Propanoyl phosphate. ATP + Propanoate <=> ADP + Propanoyl phosphate (R01353, EC 2.7.2.1). Catalysed by acetate kinase: ackA.
D-Galactosamine 6-phosphate <=> D-Tagatose 6-phosphate. D-Galactosamine 6-phosphate + H2O <=> D-Tagatose 6-phosphate + Ammonia (R08365, EC 3.5.99.-). Catalysed by D-galactosamine 6-phosphate deaminase/isomerase: SCR2_0075.
D-Tagatose 6-phosphate <=> D-Tagatose 1,6-bisphosphate. D-Tagatose 6-phosphate + ATP <=> D-Tagatose 1,6-bisphosphate + ADP (R03236, EC 2.7.1.11, 2.7.1.144). Catalysed by 6-phosphofructokinase 1: pfkA; tagatose 6-phosphate kinase: lacC (SCR2_1367).
D-Tagatose 1,6-bisphosphate <=> D-Glyceraldehyde 3-phosphate. D-Tagatose 1,6-bisphosphate <=> Glycerone phosphate + D-Glyceraldehyde 3-phosphate (R01069, EC 4.1.2.40). Catalysed by tagatose 1,6-diphosphate aldolase: lacD (SCR2_0076), lacD1 (SCR2_1374).
D-Tagatose 6-phosphate <=> D-Tagatose 1,6-bisphosphate. CTP + D-Tagatose 6-phosphate <=> CDP + D-Tagatose 1,6-bisphosphate (R03237, EC 2.7.1.11). Catalysed by 6-phosphofructokinase 1: pfkA.
D-Tagatose 6-phosphate <=> D-Tagatose 1,6-bisphosphate. UTP + D-Tagatose 6-phosphate <=> UDP + D-Tagatose 1,6-bisphosphate (R03238, EC 2.7.1.11). Catalysed by 6-phosphofructokinase 1: pfkA.
D-Tagatose 6-phosphate <=> D-Tagatose 1,6-bisphosphate. ITP + D-Tagatose 6-phosphate <=> IDP + D-Tagatose 1,6-bisphosphate (R03239, EC 2.7.1.11). Catalysed by 6-phosphofructokinase 1: pfkA.
myo-Inositol 4-phosphate <=> myo-Inositol. myo-Inositol 4-phosphate + H2O <=> myo-Inositol + Orthophosphate (R01186, EC 3.1.3.25). Catalysed by myo-inositol-1(or 4)-monophosphatase: suhB.
Glycerone <=> Glycerone phosphate. Phosphoenolpyruvate + Glycerone <=> Pyruvate + Glycerone phosphate (R01012, EC 2.7.1.121). Catalysed by phosphoenolpyruvate---glycerone phosphotransferase subunit DhaK: SCR2_0065; phosphoenolpyruvate---glycerone phosphotransferase subunit DhaL: SCR2_0066; phosphoenolpyruvate---glycerone phosphotransferase subunit DhaM: SCR2_0067.
Glycerone <=> Glycerol. Glycerol + NAD+ <=> Glycerone + NADH + H+ (R01034, EC 1.1.1.6). Catalysed by glycerol dehydrogenase: gldA (SCR2_1316).
3,4-Dihydroxymandelaldehyde <=> 3,4-Dihydroxyphenylethyleneglycol. 3,4-Dihydroxyphenylethyleneglycol + NAD+ <=> 3,4-Dihydroxymandelaldehyde + NADH + H+ (R04880, EC 1.1.1.1). Catalysed by acetaldehyde dehydrogenase / alcohol dehydrogenase: adhE; alcohol dehydrogenase, propanol-preferring: adhP.
3'-Phosphoadenylyl sulfate <=> Adenylyl sulfate. 3'-Phosphoadenylyl sulfate + H2O <=> Adenylyl sulfate + Orthophosphate (R00508, EC 3.1.3.7). Catalysed by bifunctional oligoribonuclease and PAP phosphatase NrnA: SCR2_1334.
Lactose <=> alpha-D-Glucose + D-Galactose. Lactose + H2O <=> alpha-D-Glucose + D-Galactose (R01678, EC 3.2.1.23). Catalysed by beta-galactosidase: lacZ (SCR2_1366).
Lactose <=> Lactose 6'-phosphate. Protein N(pi)-phospho-L-histidine + Lactose <=> Protein histidine + Lactose 6'-phosphate (R04393, EC 2.7.1.207). Catalysed by lactose PTS system EIIA component: lacF (SCR2_1364); lactose PTS system EIICB component: lacE (SCR2_1363).
Lactose 6'-phosphate <=> D-Galactose 6-phosphate. Lactose 6'-phosphate + H2O <=> beta-D-Glucose + D-Galactose 6-phosphate (R03256, EC 3.2.1.85). Catalysed by 6-phospho-beta-galactosidase: lacG (SCR2_1362).
D-Galactose 6-phosphate <=> D-Tagatose 6-phosphate (R03240, EC 5.3.1.26). Catalysed by galactose-6-phosphate isomerase: lacA (SCR2_1371), lacB (SCR2_1372).
Raffinose <=> Melibiose. Raffinose + H2O <=> Melibiose + D-Fructose (R02410, EC 3.2.1.26). Catalysed by beta-fructofuranosidase: scrB.
Stachyose <=> D-Gal alpha 1->6D-Gal alpha 1->6D-Glucose. Stachyose + H2O <=> D-Gal alpha 1->6D-Gal alpha 1->6D-Glucose + D-Fructose (R03635, EC 3.2.1.26). Catalysed by beta-fructofuranosidase: scrB.
sn-Glycerol 3-phosphate <=> Glycerone phosphate. sn-Glycerol 3-phosphate + NAD+ <=> Glycerone phosphate + NADH + H+ (R00842, EC 1.1.1.94). Catalysed by glycerol-3-phosphate dehydrogenase (NAD(P)+): gpsA (SCR2_1706).
sn-Glycerol 3-phosphate <=> Glycerone phosphate. sn-Glycerol 3-phosphate + NADP+ <=> Glycerone phosphate + NADPH + H+ (R00844, EC 1.1.1.94). Catalysed by glycerol-3-phosphate dehydrogenase (NAD(P)+): gpsA.
sn-Glycerol 3-phosphate <=> Glycerol. ATP + Glycerol <=> ADP + sn-Glycerol 3-phosphate (R00847, EC 2.7.1.30). Catalysed by glycerol kinase: glpK (SCR2_0150).
sn-Glycerol 3-phosphate <=> 1-Acyl-sn-glycerol 3-phosphate. Acyl phosphate + sn-Glycerol 3-phosphate <=> 1-Acyl-sn-glycerol 3-phosphate + Orthophosphate (R12241, EC 2.3.1.275). Catalysed by acyl phosphate:glycerol-3-phosphate acyltransferase: SCR2_0904.
1,2-Diacyl-sn-glycerol <=> Phosphatidate. ATP + 1,2-Diacyl-sn-glycerol <=> ADP + Phosphatidate (R02240, EC 2.7.1.107). Catalysed by diacylglycerol kinase (ATP): SCR2_0808.
Diglucosyldiacylglycerol <=> Glycerophosphoglycoglycerolipid. Phosphatidylglycerol + Diglucosyldiacylglycerol <=> 1,2-Diacyl-sn-glycerol + Glycerophosphoglycoglycerolipid (R05081, EC 2.7.8.20). Catalysed by lipoteichoic acid synthase: SCR2_1293.
1,2-Diacyl-sn-glycerol <=> 1,2-Diacyl-3-alpha-D-glucosyl-sn-glycerol. UDP-glucose + 1,2-Diacyl-sn-glycerol <=> UDP + 1,2-Diacyl-3-alpha-D-glucosyl-sn-glycerol (R10850, EC 2.4.1.337). Catalysed by 1,2-diacylglycerol 3-alpha-glucosyltransferase: SCR2_1121.
1,2-Diacyl-3-alpha-D-glucosyl-sn-glycerol <=> alpha-Kojibiosyldiacylglycerol. UDP-glucose + 1,2-Diacyl-3-alpha-D-glucosyl-sn-glycerol <=> UDP + alpha-Kojibiosyldiacylglycerol (R05164, EC 2.4.1.208). Catalysed by 1,2-diacylglycerol-3-alpha-glucose alpha-1,2-glucosyltransferase: SCR2_1122.
alpha-Kojibiosyldiacylglycerol <=> Glycerophosphoglycoglycerolipid. Phosphatidylglycerol + alpha-Kojibiosyldiacylglycerol <=> 1,2-Diacyl-sn-glycerol + Glycerophosphoglycoglycerolipid (R10849, EC 2.7.8.20). Catalysed by lipoteichoic acid synthase: SCR2_1293.
N-Acetyl-D-glucosamine 6-phosphate <=> D-Glucosamine 6-phosphate. N-Acetyl-D-glucosamine 6-phosphate + H2O <=> D-Glucosamine 6-phosphate + Acetate (R02059, EC 3.5.1.25). Catalysed by N-acetylglucosamine-6-phosphate deacetylase: nagA (SCR2_0335).
N-Acetyl-D-glucosamine 6-phosphate <=> N-Acetyl-D-mannosamine 6-phosphate (R02087, EC 5.1.3.9). Catalysed by N-acylglucosamine-6-phosphate 2-epimerase: nanE (SCR2_0091).
CDP-diacylglycerol <=> Phosphatidylglycerophosphate. CDP-diacylglycerol + sn-Glycerol 3-phosphate <=> CMP + Phosphatidylglycerophosphate (R01801, EC 2.7.8.5). Catalysed by CDP-diacylglycerol---glycerol-3-phosphate 3-phosphatidyltransferase: pgsA (SCR2_1878).
Phosphatidylglycerophosphate <=> Phosphatidylglycerol. Phosphatidylglycerophosphate + H2O <=> Phosphatidylglycerol + Orthophosphate (R02029, EC 3.1.3.27). Catalysed by phosphatidylglycerophosphatase: SCR2_1521.
Cardiolipin <=> Phosphatidylglycerol. 2 Phosphatidylglycerol <=> Cardiolipin + Glycerol (R07390, EC 2.7.8.-). Catalysed by cardiolipin synthase A/B: cls (SCR2_1787).
D-Glucose 6-phosphate <=> D-Glucose. ATP + D-Glucose <=> ADP + D-Glucose 6-phosphate (R00299, EC 2.7.1.2). Catalysed by glucokinase: glcK.
D-Glucose 6-phosphate <=> D-Fructose 6-phosphate (R00771, EC 5.3.1.9). Catalysed by glucose-6-phosphate isomerase: pgi.
Lactosylceramide <=> Glucosylceramide. Lactosylceramide + H2O <=> Glucosylceramide + D-Galactose (R03355, EC 3.2.1.23). Catalysed by beta-galactosidase: lacZ.
Cys-Gly <=> Glycine + L-Cysteine. Cys-Gly + H2O <=> L-Cysteine + Glycine (R00899, EC 3.4.11.2). Catalysed by aminopeptidase N: pepN (SCR2_0664).
R-S-Cysteinylglycine <=> S-Substituted L-cysteine. R-S-Cysteinylglycine + H2O <=> S-Substituted L-cysteine + Glycine (R04951, EC 3.4.11.2). Catalysed by aminopeptidase N: pepN.
Glutathione disulfide <=> Glutathione. 2 Glutathione + NADP+ <=> Glutathione disulfide + NADPH + H+ (R00115, EC 1.8.1.7). Catalysed by glutathione reductase (NADPH): gor (SCR2_0679).
Glutathione disulfide <=> Glutathione. Hydrogen peroxide + 2 Glutathione <=> Glutathione disulfide + 2 H2O (R00274, EC 1.11.1.9). Catalysed by glutathione peroxidase: SCR2_1599.
4-Hydroxy-2-oxoglutarate <=> Glyoxylate. 4-Hydroxy-2-oxoglutarate <=> Pyruvate + Glyoxylate (R00470, EC 4.1.3.42). Catalysed by 2-dehydro-3-deoxyphosphogluconate aldolase / (4S)-4-hydroxy-2-oxoglutarate aldolase: SCR2_1596.
L-Asparagine <=> L-Aspartate. L-Asparagine + H2O <=> L-Aspartate + Ammonia (R00485, EC 3.5.1.1). Catalysed by L-asparaginase: ansB (SCR2_1535).
ITP <=> IMP. ITP + H2O <=> IMP + Diphosphate (R00720, EC 3.6.1.66). Catalysed by XTP/dITP diphosphohydrolase: SCR2_1451.
ITP <=> IDP. ATP + IDP <=> ADP + ITP (R00722, EC 2.7.4.6). Catalysed by nucleoside-diphosphate kinase: ndk.
Ethanol <=> Acetaldehyde. Ethanol + NAD+ <=> Acetaldehyde + NADH + H+ (R00754, EC 1.1.1.1). Catalysed by acetaldehyde dehydrogenase / alcohol dehydrogenase: adhE; alcohol dehydrogenase, propanol-preferring: adhP.
ADP-ribose <=> D-Ribose 5-phosphate. ADP-ribose + H2O <=> AMP + D-Ribose 5-phosphate (R01054, EC 3.6.1.13, 3.6.1.-). Catalysed by ADP-ribose diphosphatase: SCR2_0538.
Butanal <=> Butanoyl-CoA. Butanal + CoA + NAD+ <=> Butanoyl-CoA + NADH + H+ (R01172, EC 1.2.1.10). Catalysed by acetaldehyde dehydrogenase / alcohol dehydrogenase: adhE.
L-Asparagine <=> 2-Oxosuccinamate. L-Asparagine + 2-Oxo acid <=> 2-Oxosuccinamate + L-Amino acid (R01346, EC 2.6.1.14). Catalysed by asparagine---oxo-acid transaminase: asp (SCR2_0919).
Deoxycytidine <=> dCMP. dCMP + H2O <=> Deoxycytidine + Orthophosphate (R01664, EC 3.1.3.-). Catalysed by pyrimidine 5'-nucleotidase: SCR2_1852.
Butanoic acid <=> Butanoyl-CoA. Butanoyl-CoA + Acetate <=> Butanoic acid + Acetyl-CoA (R01179, EC 2.8.3.8). Catalysed by acetate CoA/acetoacetate CoA-transferase alpha subunit: ctfA; acetate CoA/acetoacetate CoA-transferase beta subunit: cftB.
(R)-S-Lactoylglutathione <=> (R)-Lactate. (R)-S-Lactoylglutathione + H2O <=> Glutathione + (R)-Lactate (R01736, EC 3.1.2.6). Catalysed by hydroxyacylglutathione hydrolase: SCR2_0612.
(S)-Lactaldehyde <=> Methylglyoxal. (S)-Lactaldehyde + NAD+ <=> Methylglyoxal + NADH + H+ (R10715, EC 1.1.1.6). Catalysed by glycerol dehydrogenase: gldA.
Nicotinamide-beta-riboside <=> Nicotinamide. Nicotinamide-beta-riboside + Orthophosphate <=> Nicotinamide + alpha-D-Ribose 1-phosphate (R02294, EC 2.4.2.1). Catalysed by purine-nucleoside phosphorylase: punA; purine-nucleoside phosphorylase: deoD.
Nicotinamide D-ribonucleotide <=> NAD+. ATP + Nicotinamide D-ribonucleotide <=> Diphosphate + NAD+ (R00137, EC 2.7.7.18). Catalysed by nicotinate-nucleotide adenylyltransferase: nadD.
Deoxycytidine <=> Deoxyuridine. Deoxycytidine + H2O <=> Deoxyuridine + Ammonia (R02485, EC 3.5.4.5). Catalysed by cytidine deaminase: cdd.
Deoxyuridine <=> dUMP. ATP + Deoxyuridine <=> ADP + dUMP (R02099, EC 2.7.1.21). Catalysed by thymidine kinase: tdk.
Deoxyuridine <=> dUMP. dUMP + H2O <=> Deoxyuridine + Orthophosphate (R02102, EC 3.1.3.-). Catalysed by pyrimidine 5'-nucleotidase: SCR2_1852.
Deoxyuridine <=> Uracil. Deoxyuridine + Orthophosphate <=> Uracil + 2-Deoxy-D-ribose 1-phosphate (R02484, EC 2.4.2.2, 2.4.2.1). Catalysed by pyrimidine-nucleoside phosphorylase: pdp; purine-nucleoside phosphorylase: punA; purine-nucleoside phosphorylase: deoD.
(R)-S-Lactoylglutathione <=> Methylglyoxal. (R)-S-Lactoylglutathione <=> Glutathione + Methylglyoxal (R02530, EC 4.4.1.5). Catalysed by lactoylglutathione lyase: SCR2_0256.
beta-D-Fructose 6-phosphate <=> alpha-D-Glucose 6-phosphate. alpha-D-Glucose 6-phosphate <=> beta-D-Fructose 6-phosphate (R02740, EC 5.3.1.9). Catalysed by glucose-6-phosphate isomerase: pgi.
2-Deoxy-D-ribose 5-phosphate <=> D-Glyceraldehyde 3-phosphate. 2-Deoxy-D-ribose 5-phosphate <=> D-Glyceraldehyde 3-phosphate + Acetaldehyde (R01066, EC 4.1.2.4). Catalysed by deoxyribose-phosphate aldolase: deoC (SCR2_0931).
3-Oxoacyl-[acyl-carrier protein] <=> (3R)-3-Hydroxyacyl-[acyl-carrier protein]. (3R)-3-Hydroxyacyl-[acyl-carrier protein] + NADP+ <=> 3-Oxoacyl-[acyl-carrier protein] + NADPH + H+ (R02767, EC 1.1.1.100). Catalysed by 3-oxoacyl-[acyl-carrier protein] reductase: fabG, fabG1.
(3R)-3-Hydroxyacyl-[acyl-carrier protein] <=> trans-2,3-Dehydroacyl-[acyl-carrier protein]. (3R)-3-Hydroxyacyl-[acyl-carrier protein] <=> trans-2,3-Dehydroacyl-[acyl-carrier protein] + H2O (R10208, EC 4.2.1.59). Catalysed by 3-hydroxyacyl-[acyl-carrier-protein] dehydratase: fabZ.
UDP-N-acetylmuramoyl-L-alanine <=> UDP-N-acetylmuramoyl-L-alanyl-D-glutamate. ATP + UDP-N-acetylmuramoyl-L-alanine + D-Glutamate <=> ADP + Orthophosphate + UDP-N-acetylmuramoyl-L-alanyl-D-glutamate (R02783, EC 6.3.2.9). Catalysed by UDP-N-acetylmuramoylalanine--D-glutamate ligase: murD (SCR2_0468).
UDP-N-acetylmuramoyl-L-alanyl-D-glutamate <=> UDP-N-acetylmuramoyl-L-alanyl-gamma-D-glutamyl-L-lysine. ATP + UDP-N-acetylmuramoyl-L-alanyl-D-glutamate + L-Lysine <=> ADP + Orthophosphate + UDP-N-acetylmuramoyl-L-alanyl-gamma-D-glutamyl-L-lysine (R02786, EC 6.3.2.7). Catalysed by UDP-N-acetylmuramoyl-L-alanyl-D-glutamate-L-lysine ligase: murE (SCR2_0491).
UDP-N-acetylmuramoyl-L-alanyl-gamma-D-glutamyl-L-lysine <=> UDPMurNAc(oyl-L-Ala-D-gamma-Glu-L-Lys-D-Ala-D-Ala). ATP + UDP-N-acetylmuramoyl-L-alanyl-gamma-D-glutamyl-L-lysine + D-Alanyl-D-alanine <=> ADP + Orthophosphate + UDPMurNAc(oyl-L-Ala-D-gamma-Glu-L-Lys-D-Ala-D-Ala) (R04573, EC 6.3.2.10). Catalysed by UDP-N-acetylmuramoyl-tripeptide--D-alanyl-D-alanine ligase: murF.
UDPMurNAc(oyl-L-Ala-D-gamma-Glu-L-Lys-D-Ala-D-Ala) <=> MurAc(oyl-L-Ala-D-gamma-Glu-L-Lys-D-Ala-D-Ala)-diphospho-undecaprenol. UDPMurNAc(oyl-L-Ala-D-gamma-Glu-L-Lys-D-Ala-D-Ala) + di-trans,poly-cis-Undecaprenyl phosphate <=> UMP + MurAc(oyl-L-Ala-D-gamma-Glu-L-Lys-D-Ala-D-Ala)-diphospho-undecaprenol (R05629, EC 2.7.8.13). Catalysed by phospho-N-acetylmuramoyl-pentapeptide-transferase: mraY.
MurAc(oyl-L-Ala-D-gamma-Glu-L-Lys-D-Ala-D-Ala)-diphospho-undecaprenol <=> Undecaprenyl-diphospho-N-acetylmuramoyl-(N-acetylglucosamine)-L-alanyl-gamma-D-glutamyl-L-lysyl-D-alanyl-D-alanine. MurAc(oyl-L-Ala-D-gamma-Glu-L-Lys-D-Ala-D-Ala)-diphospho-undecaprenol + UDP-N-acetyl-alpha-D-glucosamine <=> Undecaprenyl-diphospho-N-acetylmuramoyl-(N-acetylglucosamine)-L-alanyl-gamma-D-glutamyl-L-lysyl-D-alanyl-D-alanine + UDP (R05662, EC 2.4.1.227). Catalysed by UDP-N-acetylglucosamine--N-acetylmuramyl-(pentapeptide) pyrophosphoryl-undecaprenol N-acetylglucosamine transferase: murG.
Undecaprenyl-diphospho-N-acetylmuramoyl-(N-acetylglucosamine)-L-alanyl-gamma-D-glutamyl-L-lysyl-D-alanyl-D-alanine <=> Undecaprenyl-diphospho-N-acetylmuramoyl-(N-acetylglucosamine)-L-alanyl-D-isoglutaminyl-L-lysyl-D-alanyl-D-alanine. ATP + Undecaprenyl-diphospho-N-acetylmuramoyl-(N-acetylglucosamine)-L-alanyl-gamma-D-glutamyl-L-lysyl-D-alanyl-D-alanine + Ammonia <=> ADP + Orthophosphate + Undecaprenyl-diphospho-N-acetylmuramoyl-(N-acetylglucosamine)-L-alanyl-D-isoglutaminyl-L-lysyl-D-alanyl-D-alanine (R05030, EC 6.3.5.13). Catalysed by lipid II isoglutaminyl synthase (glutamine-hydrolysing): SCR2_1042; lipid II isoglutaminyl synthase (glutamine-hydrolysing): SCR2_1041.
Undecaprenyl-diphospho-N-acetylmuramoyl-(N-acetylglucosamine)-L-alanyl-gamma-D-glutamyl-L-lysyl-D-alanyl-D-alanine <=> Undecaprenyl-diphospho-N-acetylmuramoyl-(N-acetylglucosamine)-L-alanyl-gamma-D-glutamyl-L-lysyl-(L-alanyl)-D-alanyl-D-alanine. L-Alanyl-tRNA + Undecaprenyl-diphospho-N-acetylmuramoyl-(N-acetylglucosamine)-L-alanyl-gamma-D-glutamyl-L-lysyl-D-alanyl-D-alanine <=> tRNA(Ala) + Undecaprenyl-diphospho-N-acetylmuramoyl-(N-acetylglucosamine)-L-alanyl-gamma-D-glutamyl-L-lysyl-(L-alanyl)-D-alanyl-D-alanine (R08779, EC 2.3.2.10). Catalysed by serine/alanine adding enzyme: murM (SCR2_0603).
Undecaprenyl-diphospho-N-acetylmuramoyl-(N-acetylglucosamine)-L-alanyl-gamma-D-glutamyl-L-lysyl-(L-alanyl)-D-alanyl-D-alanine <=> Undecaprenyl-diphospho-N-acetylmuramoyl-(N-acetylglucosamine)-L-alanyl-gamma-D-glutamyl-L-lysyl-(L-alanyl-L-alanyl)-D-alanyl-D-alanine. L-Alanyl-tRNA + Undecaprenyl-diphospho-N-acetylmuramoyl-(N-acetylglucosamine)-L-alanyl-gamma-D-glutamyl-L-lysyl-(L-alanyl)-D-alanyl-D-alanine <=> tRNA(Ala) + Undecaprenyl-diphospho-N-acetylmuramoyl-(N-acetylglucosamine)-L-alanyl-gamma-D-glutamyl-L-lysyl-(L-alanyl-L-alanyl)-D-alanyl-D-alanine (R08780, EC 2.3.2.-). Catalysed by alanine adding enzyme: murN (SCR2_0602).
XTP <=> Xanthosine 5'-phosphate. XTP + H2O <=> Xanthosine 5'-phosphate + Diphosphate (R02720, EC 3.6.1.66). Catalysed by XTP/dITP diphosphohydrolase: SCR2_1451.
Pantetheine <=> Pantetheine 4'-phosphate. ATP + Pantetheine <=> ADP + Pantetheine 4'-phosphate (R02971, EC 2.7.1.33). Catalysed by type I pantothenate kinase: coaA.
3-Mercaptolactate <=> Mercaptopyruvate. 3-Mercaptolactate + NAD+ <=> Mercaptopyruvate + NADH + H+ (R03104, EC 1.1.1.27). Catalysed by L-lactate dehydrogenase: ldh.
UDP-N-acetylmuramoyl-L-alanine <=> UDP-N-acetylmuramate. ATP + UDP-N-acetylmuramate + L-Alanine <=> ADP + Orthophosphate + UDP-N-acetylmuramoyl-L-alanine (R03193, EC 6.3.2.8). Catalysed by UDP-N-acetylmuramate--alanine ligase: murC (SCR2_1464).
Carbamate <=> Carbamoyl phosphate. ATP + Carbamate <=> ADP + Carbamoyl phosphate (R01395, EC 2.7.2.2, 6.3.5.5). Catalysed by carbamate kinase: arcC; carbamoyl-phosphate synthase large subunit: carB; carbamoyl-phosphate synthase small subunit: carA.
L-Selenocysteine <=> L-Alanine + Hydrogen selenide. L-Selenocysteine + Reduced acceptor <=> Hydrogen selenide + L-Alanine + Acceptor (R03599, EC 4.4.1.16). Catalysed by cysteine desulfurase / selenocysteine lyase: sufS (SCR2_0387).
Glutaminyl-tRNA <=> L-Glutamyl-tRNA(Gln). Glutaminyl-tRNA + L-Glutamate + Orthophosphate + ADP <=> L-Glutamyl-tRNA(Gln) + L-Glutamine + ATP + H2O (R03905, EC 6.3.5.7). Catalysed by aspartyl-tRNA(Asn)/glutamyl-tRNA(Gln) amidotransferase subunit A: gatA (SCR2_1526); aspartyl-tRNA(Asn)/glutamyl-tRNA(Gln) amidotransferase subunit B: gatB (SCR2_1524); aspartyl-tRNA(Asn)/glutamyl-tRNA(Gln) amidotransferase subunit C: gatC (SCR2_1527).
L-Glutamyl-tRNA(Gln) <=> L-Glutamate. ATP + L-Glutamate + tRNA(Gln) <=> AMP + Diphosphate + L-Glutamyl-tRNA(Gln) (R03651, EC 6.1.1.24). Catalysed by nondiscriminating glutamyl-tRNA synthetase: gltX.
L-Selenocystathionine <=> Selenohomocysteine. L-Selenocystathionine + H2O <=> Selenohomocysteine + Ammonia + Pyruvate (R04941, EC 4.4.1.13). Catalysed by cysteine-S-conjugate beta-lyase: lcd.
L-Selenomethionine <=> Selenomethionyl-tRNA(Met). ATP + L-Selenomethionine + tRNA(Met) <=> AMP + Diphosphate + Selenomethionyl-tRNA(Met) (R04773, EC 6.1.1.10). Catalysed by methionyl-tRNA synthetase: metG (SCR2_0521).
trans-3-Chloroallyl aldehyde <=> trans-3-Chloro-2-propene-1-ol. trans-3-Chloro-2-propene-1-ol + NAD+ <=> trans-3-Chloroallyl aldehyde + NADH + H+ (R05233, EC 1.1.1.1). Catalysed by acetaldehyde dehydrogenase / alcohol dehydrogenase: adhE; alcohol dehydrogenase, propanol-preferring: adhP.
cis-3-Chloroallyl aldehyde <=> cis-3-Chloro-2-propene-1-ol. cis-3-Chloro-2-propene-1-ol + NAD+ <=> cis-3-Chloroallyl aldehyde + NADH + H+ (R05234, EC 1.1.1.1). Catalysed by acetaldehyde dehydrogenase / alcohol dehydrogenase: adhE; alcohol dehydrogenase, propanol-preferring: adhP.
(R)-Lipoate <=> Lipoyl-AMP. ATP + (R)-Lipoate <=> Diphosphate + Lipoyl-AMP (R07770, EC 6.3.1.20). Catalysed by lipoate---protein ligase: lplA.
N-Acetyl-D-galactosamine <=> N-Acetyl-D-galactosamine 6-phosphate. N-Acetyl-D-galactosamine + Protein N(pi)-phospho-L-histidine <=> N-Acetyl-D-galactosamine 6-phosphate + Protein histidine (R08366, EC 2.7.1.-). Catalysed by N-acetylgalactosamine PTS system EIIA component: SCR2_1592, SCR2_1651; N-acetylgalactosamine PTS system EIIB component: SCR2_1590; N-acetylgalactosamine PTS system EIIC component: SCR2_1589; N-acetylgalactosamine PTS system EIID component: SCR2_1588.
D-Galactosamine <=> D-Galactosamine 6-phosphate. D-Galactosamine + Protein N(pi)-phospho-L-histidine <=> D-Galactosamine 6-phosphate + Protein histidine (R08367, EC 2.7.1.-). Catalysed by N-acetylgalactosamine PTS system EIIA component: SCR2_1592, SCR2_1651.
Maltose 6'-phosphate <=> Maltose. Maltose 6'-phosphate + H2O <=> Maltose + Orthophosphate (R10486, EC 3.1.3.90). Catalysed by maltose 6'-phosphate phosphatase: SCR2_1471.
Propane-1,2-diol <=> Hydroxyacetone. Propane-1,2-diol + NAD+ <=> Hydroxyacetone + NADH + H+ (R10717, EC 1.1.1.6). Catalysed by glycerol dehydrogenase: gldA.
L-Allothreonine <=> L-2-Amino-3-oxobutanoic acid. L-Allothreonine + NADP+ <=> L-2-Amino-3-oxobutanoic acid + NADPH + H+ (R10851, EC 1.1.1.381). Catalysed by 3-hydroxy acid dehydrogenase / malonic semialdehyde reductase: SCR2_1481.
(R)-Lipoate <=> Enzyme N6-(lipoyl)lysine. ATP + (R)-Lipoate + [Lipoyl-carrier protein]-L-lysine <=> Protein N6-(lipoyl)lysine + AMP + Diphosphate (R11143, EC 6.3.1.20). Catalysed by lipoate---protein ligase: lplA.
Acyl-[acyl-carrier protein] <=> Acyl phosphate. Acyl-[acyl-carrier protein] + Orthophosphate <=> Acyl phosphate + Acyl-carrier protein (R12240, EC 2.3.1.274). Catalysed by phosphate acyltransferase: plsX (SCR2_0044).
(R)-Lipoate <=> Lipoylprotein. ATP + (R)-Lipoate + Glycine cleavage system H <=> Lipoylprotein + AMP + Diphosphate (R12433, EC 6.3.1.20). Catalysed by lipoate---protein ligase: lplA.
Dihydrolipoate <=> Dihydrolipoyl-AMP. ATP + Dihydrolipoate <=> Dihydrolipoyl-AMP + Diphosphate (R12434). Catalysed by lipoate---protein ligase: lplA.
Acyl-[acyl-carrier protein] + Malonyl-[acyl-carrier protein] <=> 3-Oxoacyl-[acyl-carrier protein] + CO2 + Acyl-carrier protein (R02768, EC 2.3.1.179). Catalysed by 3-oxoacyl-[acyl-carrier-protein] synthase II: fabF.

Other genes on the map
pbp2b (SCR2_1387): putative penicillin binding protein 2B [K00687]
SCR2_0100: hypothetical protein [K02107]
atpB (SCR2_0643): ATP synthase subunit [K02108]
atpF (SCR2_0644): proton-translocating ATPase b subunit [K02109]
atpE (SCR2_0642): ATP synthase subunit [K02110]
atpA (SCR2_0646): ATP synthase subunit alpha [K02111; EC 7.1.2.2, 7.2.2.1]
atpD (SCR2_0648): ATP synthase subunit beta [K02112; EC 7.1.2.2, 7.2.2.1]
atpH (SCR2_0645): ATP synthase subunit delta [K02113]
atpC (SCR2_0649): ATP synthase subunit epsilon [K02114]
atpG (SCR2_0647): ATP synthase subunit gamma [K02115]
ntpA (SCR2_0106): V-type H+-transporting ATPase subunit [K02117; EC 7.1.2.2, 7.2.2.1]
ntpB (SCR2_0107): V-type ATP synthase subunit [K02118]
ntpC (SCR2_0104): V-type sodium ATP synthase subunit [K02119]
ntpD (SCR2_0108): V-type ATP synthase subunit [K02120]
ntpE (SCR2_0103): V-type H+-transporting ATPase subunit E [K02121]
ntpF (SCR2_0105): V-type ATP synthase subunit F [K02122]
ntpI (SCR2_0101): V-type H+-transporting ATPase subunit I [K02123]
ntpK (SCR2_0102): V-type H+-transporting ATPase subunit K [K02124]
nagB (SCR2_0582): putative glucosamine-6-phosphate isomerase [K02564; EC 3.5.99.6]
SCR2_1697: putative penicillin binding protein IIB [K03693]
pbp1a (SCR2_0399): penicillin binding protein 1A [K05366; EC 2.4.99.28, 3.4.16.4]
dacA (SCR2_0389): penicillin-binding protein 3 [K07258; EC 3.4.16.4]
SCR2_0263: surface antigen [K07260; EC 3.4.17.14]
SCR2_1336: serine-type D-Ala-D-Ala carboxypeptidase [K07260; EC 3.4.17.14]
SCR2_0124: penicillin-binding protein [K12555; EC 2.4.99.28, 3.4.16.4]
pbp2X (SCR2_0350): penicillin-binding protein 2/putative cell division protein FtsI [K12556]

Modules complete in this genome
Cysteine biosynthesis, serine => cysteine (M00021)
C10-C20 isoprenoid biosynthesis, bacteria (M00364)
De novo purine biosynthesis, PRPP + glutamine => IMP (M00048)
Adenine ribonucleotide biosynthesis, IMP => ADP,ATP (M00049)
Guanine ribonucleotide biosynthesis, IMP => GDP,GTP (M00050)
Pyrimidine ribonucleotide biosynthesis, UMP => UDP/UTP,CDP/CTP (M00052)
Deoxyribonucleotide biosynthesis, ADP/GDP/CDP/UDP => dATP/dGTP/dCTP/dUTP (M00053)
C1-unit interconversion, prokaryotes (M00140)
Glycolysis, core module involving three-carbon compounds (M00002)
Gluconeogenesis, oxaloacetate => fructose-6P (M00003)
Pentose phosphate pathway (Pentose phosphate cycle) (M00004)
PRPP biosynthesis, ribose-5P => PRPP (M00005)
Pentose phosphate pathway, oxidative phase, glucose-6P => ribulose-5P (M00006)
Glycolysis (Embden-Meyerhof pathway), glucose => pyruvate (M00001)
Pentose phosphate pathway, non-oxidative phase, fructose-6P => ribose-5P (M00007)
Threonine biosynthesis, aspartate => homoserine => threonine (M00018)
Coenzyme A biosynthesis, pantothenate => CoA (M00120)
UDP-Glc biosynthesis, Glc => UDP-Glc (M00549)
Ascorbate degradation, ascorbate => D-xylulose-5P (M00550)
Galactose degradation, Leloir pathway, galactose => alpha-D-glucose-1P (M00632)
UDP-Gal biosynthesis, Gal => UDP-Gal (M00554)
F-type ATPase, prokaryotes and chloroplasts (M00157)
V/A-type ATPase, prokaryotes (M00159)
Phosphate acetyltransferase-acetate kinase pathway, acetyl-CoA => acetate (M00579)
Fatty acid biosynthesis, initiation (M00082)
Fatty acid biosynthesis, elongation (M00083)
Pyruvate oxidation, pyruvate => acetyl-CoA (M00307)
Glycogen degradation, glycogen => glucose-6P (M00855)
dTDP-L-Rha biosynthesis, Glc-1P => dTDP-L-Rha (M00793)
Glycogen biosynthesis, glucose-1P => glycogen/starch (M00854)
Pyrimidine deoxyribonucleotide biosynthesis, UDP => dTTP (M00938)
UDP-GlcNAc biosynthesis, prokaryotes, Fru-6P => UDP-GlcNAc (M00909)
UDP-MurNAc biosynthesis, Fru-6P => UDP-MurNAc (M00995)
